Path2Models BMID000000142549: D-Glutamine and D-glutamate metabolism
Organism: Streptococcus parasanguinis FW213
6 reactions and 5 genes.
The model assigns no subsystems; reactions are grouped by the KEGG pathway of their KEGG reaction, so a group may be only a fragment of its pathway. Arrows are two-way because the pipeline did not curate directions.

reaction | equation | compartment | EC | gene rule | PMID
MNXR5205_i: UDP-N-acetylmuramoyl-L-alanine:D-glutamate ligase(ADP-forming) | H(+) + ADP + phosphate + UDP-N-acetylmuramoyl-L-alanyl-D-glutamate(4-) <-> UDP-N-acetylmuramoyl-L-alaninate(3-) + ATP + D-glutamate | intracellular | 6.3.2.9 | Spaf_0583 | -
MNXR31606_i: glutamate racemase | L-glutamate <-> D-glutamate | intracellular | 5.1.1.3 | Spaf_1592 | -
MNXR55986_i: UDP-N-acetylmuramate:L-alanine ligase (ADP-forming) | H(+) + UDP-N-acetylmuramoyl-L-alaninate(3-) + ADP + phosphate <-> ATP + L-alanine zwitterion + UDP-N-acetyl-alpha-D-muramate | intracellular | 6.3.2.8 | Spaf_1606 | -
MNXR32746_i: L-Glutamine amidohydrolase | H2O + L-glutamine zwitterion <-> NH4(+) + L-glutamate | intracellular | 1.4.1.13, 1.4.7.1, 3.5.1.2, 3.5.1.38, 4.3.3.6, 6.3.5.4, 6.3.5.5 | Spaf_1891 | -
MNXR33333_i: L-Glutamate:NADP+ oxidoreductase (deaminating) | H2O + NADP(+) + L-glutamate <-> H(+) + NH4(+) + 2-oxoglutarate + NADPH | intracellular | 1.4.1.13, 1.4.1.2, 1.4.1.3, 1.4.1.4 | Spaf_1801 | -
MNXR32818_i: L-glutamate:NAD+ oxidoreductase (deaminating) | H2O + NAD(+) + L-glutamate <-> H(+) + NADH(2-) + NH4(+) + 2-oxoglutarate | intracellular | 1.4.1.2, 1.4.1.3, 1.4.1.4 | Spaf_1801 | -

Genes: Spaf_1801, Spaf_1606, Spaf_0583, Spaf_1592, Spaf_1891